SRR9205668.asm1 (Gibbons-Lab/2021_microbiome_course_data): Transport, extracellular
Organism: an organism or community that the file does not name
34 reactions and 20 genes.
The model file names no subsystems; reactions are grouped by the subsystem or pathway that their identifiers have in BiGG, VMH, KEGG or MetaCyc, so a group may be only a fragment of its pathway.

reaction | equation | compartment | EC | gene rule | PMID
Acetaldehyde reversible transport | Acetaldehyde [extracellular space] ⇌ Acetaldehyde [cytosol] | several | - | none (spontaneous) | -
Transport of N-Acetyl-L-Glutamate, Diffusion | N-Acetyl-L-glutamate [cytosol] ⇌ N-Acetyl-L-glutamate [extracellular space] | several | - | - | -
N-acetyl-D-mannosamine transport via PTS | N-Acetyl-D-mannosamine [extracellular space] + Phosphoenolpyruvate [cytosol] → N-Acetyl-D-mannosamine 6-phosphate [cytosol] + Pyruvate [cytosol] | several | - | k141_28_62 | -
2 oxoglutarate reversible transport via symport | 2-Oxoglutarate [extracellular space] + H+ [extracellular space] → 2-Oxoglutarate [cytosol] + H+ [cytosol] | several | - | k141_57_203 | -
L alanine reversible transport via proton symport | L-Alanine [extracellular space] + H+ [extracellular space] → L-Alanine [cytosol] + H+ [cytosol] | several | - | k141_35_381 | -
Alanine-Sodium symporter | L-Alanine [extracellular space] + Sodium [extracellular space] → L-Alanine [cytosol] + Sodium [cytosol] | several | - | k141_35_299 or k141_35_381 | -
L-asparagine transport in via sodium symport | L-Asparagine [extracellular space] + Sodium [extracellular space] → L-Asparagine [cytosol] + Sodium [cytosol] | several | - | k141_35_299 | -
Benzoate transport (diffusion) | Benzoate [extracellular space] ⇌ Benzoate [cytosol] | several | - | none (spontaneous) | -
CAATPS | ATP [cytosol] + 2 Calcium [cytosol] + H2O [cytosol] → ADP [cytosol] + 2 Calcium [extracellular space] + H+ [extracellular space] + Phosphate [cytosol] | several | - | k141_21_213 | -
CO2 transporter via diffusion | CO2 [extracellular space] ⇌ CO2 [cytosol] | several | - | k141_57_77 (can also be spontaneous) | -
Iron  II  transport | Fe2+ [extracellular space] → Fe2+ [cytosol] | several | - | k141_23_205 or k141_28_44 or k141_36_209 or k141_5_86 | -
Formate transport via diffusion | Formate [cytosol] → Formate [extracellular space] | several | - | k141_39_169 | -
Glycoaldehydye reversible transport | Glycolaldehyde [extracellular space] ⇌ Glycolaldehyde [cytosol] | several | - | - | -
Glyceraldehyde facilitated diffusion | D-Glyceraldehyde [extracellular space] ⇌ D-Glyceraldehyde [cytosol] | several | - | k141_57_77 | -
Glycerol transport via channel | Glycerol [cytosol] ⇌ Glycerol [extracellular space] | several | - | k141_57_77 | -
Glycine reversible transport via proton symport | Glycine [extracellular space] + H+ [extracellular space] → Glycine [cytosol] + H+ [cytosol] | several | - | k141_35_381 | -
Glycine transport via sodium symport | Glycine [extracellular space] + Sodium [extracellular space] → Glycine [cytosol] + Sodium [cytosol] | several | - | k141_35_299 or k141_35_381 | -
Guanine transport | Guanine [extracellular space] ⇌ Guanine [cytosol] | several | - | k141_57_33 | -
H2O transport via diffusion | H2O [extracellular space] ⇌ H2O [cytosol] | several | - | k141_57_77 (can also be spontaneous) | -
Lactose transport via proton symport | H+ [extracellular space] + Lactose [extracellular space] → H+ [cytosol] + Lactose [cytosol] | several | - | - | -
D mannose transport in via proton symport | H+ [extracellular space] + D-Mannose [extracellular space] → H+ [cytosol] + D-Mannose [cytosol] | several | - | k141_35_409 or k141_44_19 | -
Melibiose transport in via symport | H+ [extracellular space] + Melibiose [extracellular space] → H+ [cytosol] + Melibiose [cytosol] | several | - | - | -
Nicotinic acid transport | Nicotinate [extracellular space] ⇌ Nicotinate [cytosol] | several | - | - | -
Sodium proton antiporter  HNA is 11 | H+ [extracellular space] + Sodium [cytosol] → H+ [cytosol] + Sodium [extracellular space] | several | - | k141_21_142 or k141_21_179 or k141_35_150 or k141_58_19 | -
Nicotinamide acid uptake | Nicotinamide [extracellular space] ⇌ Nicotinamide [cytosol] | several | - | - | -
Ammonia reversible transport | Ammonium [extracellular space] ⇌ Ammonium [cytosol] | several | - | k141_57_77 | -
NO transport (diffusion) | Nitric oxide [extracellular space] ⇌ Nitric oxide [cytosol] | several | - | - | -
Octadecenoate  n C181  transport in via uniport | Octadecenoate (n-C18:1) [extracellular space] ⇌ Octadecenoate (n-C18:1) [cytosol] | several | - | - | -
Heme transport | Protoheme [extracellular space] ⇌ Protoheme [cytosol] | several | - | - | -
Phosphate reversible transport via symport | H+ [extracellular space] + Phosphate [extracellular space] → H+ [cytosol] + Phosphate [cytosol] | several | - | k141_35_376 | -
Spermidine transport in via proton antiport | H+ [extracellular space] + Spermidine [cytosol] → H+ [cytosol] + Spermidine [extracellular space] | several | - | k141_23_63 | -
Thymine reversible transport via facilated diffusion | Thymine [extracellular space] ⇌ Thymine [cytosol] | several | - | k141_57_33 | -
Uracil transport via facilated diffusion | Uracil [extracellular space] ⇌ Uracil [cytosol] | several | - | k141_57_33 | -
Urea transport via facilitate diffusion | Urea [extracellular space] ⇌ Urea [cytosol] | several | - | - | -